A KEGG organism pathway
Organism: Acinetobacter sp. C32I
Projected from a reference pathway through KEGG orthologs, so not all of it need apply to this organism.
Only part of this genome's gene assignments is listed here.

## Reactions
Glycerone phosphate <=> D-Glyceraldehyde 3-phosphate. D-Glyceraldehyde 3-phosphate <=> Glycerone phosphate (R01015, EC 5.3.1.1). Catalysed by triosephosphate isomerase (TIM): tpiA (NDN13_16240).
Pyruvate + Thiamin diphosphate => 2-(alpha-Hydroxyethyl)thiamine diphosphate. Pyruvate + Thiamin diphosphate <=> 2-(alpha-Hydroxyethyl)thiamine diphosphate + CO2 (R00014, EC 1.2.4.1). Catalysed by pyruvate dehydrogenase E1 component: aceE (NDN13_13610).
2-(alpha-Hydroxyethyl)thiamine diphosphate + Enzyme N6-(lipoyl)lysine <=> [Dihydrolipoyllysine-residue acetyltransferase] S-acetyldihydrolipoyllysine + Thiamin diphosphate (R03270, EC 1.2.4.1). Catalysed by pyruvate dehydrogenase E1 component: aceE.
Enzyme N6-(dihydrolipoyl)lysine <=> Enzyme N6-(lipoyl)lysine. Enzyme N6-(dihydrolipoyl)lysine + NAD+ <=> Enzyme N6-(lipoyl)lysine + NADH + H+ (R07618, EC 1.8.1.4). Catalysed by dihydrolipoyl dehydrogenase: lpdA (NDN13_18770).
Ethanol <=> Acetaldehyde. Ethanol + NAD+ <=> Acetaldehyde + NADH + H+ (R00754, EC 1.1.1.1). Catalysed by S-(hydroxymethyl)glutathione dehydrogenase / alcohol dehydrogenase: NDN13_04980.

Name of this pathway: Glycolysis / Gluconeogenesis - Acinetobacter sp. C32I
KEGG pathway accx00010
Class: Metabolism > Carbohydrate metabolism

Glycolysis is the process of converting glucose into pyruvate and generating small amounts of ATP (energy) and NADH (reducing power). It is a central pathway that produces important precursor metabolites: six-carbon compounds of glucose-6P and fructose-6P and three-carbon compounds of glycerone-P, glyceraldehyde-3P, glycerate-3P, phosphoenolpyruvate, and pyruvate. Acetyl-CoA, another important precursor metabolite, is produced by oxidative decarboxylation of pyruvate. When the enzyme genes of this pathway are examined in completely sequenced genomes, the reaction steps of three-carbon compounds from glycerone-P to pyruvate form a conserved core module, which is found in almost all organisms and which sometimes contains operon structures in bacterial genomes. Gluconeogenesis is a synthesis pathway of glucose from noncarbohydrate precursors. It is essentially a reversal of glycolysis with minor variations of alternative paths.
